Model Exported from COBRA Toolbox (emilpaulitz/PCM): Riboflavin metabolism
Organism: an organism or community that the file does not name
12 reactions and 5 genes.

reaction | equation | compartment | EC | gene rule | PMID
R00425: GTP 7,8-8,9-dihydrolase (diphosphate-forming) | 4 H2O, water + Guanosine triphosphate <=> 2 Orthophosphate + Formate + H+, proton + 2,5-Diamino-6-(5-phospho-D-ribosylamino)pyrimidin-4(3H)-one | chloroplast | 3.5.4.25 | ATTanz_1_5G63710 | -
R07280: 5-amino-6-(5-phospho-D-ribitylamino)uracil phosphohydrolase | H2O, water + 5-Amino-6-(5'-phospho-D-ribitylamino)uracil <=> Orthophosphate + 2 H+, proton + 5-Amino-6-(1-D-ribitylamino)uracil | chloroplast | 3.1.3.104 | ATTanz_1_4G18680 | -
R07281: D-ribulose 5-phosphate formate-lyase (L-3,4-dihydroxybutan-2-one 4-phosphate-forming) | H+, proton + Ribulose 5-phosphate => Formate + L-3,4-Dihydroxybutan-2-one 4-phosphate | chloroplast | 4.1.99.12 | ATTanz_1_5G63710 | -
R04457: lumazine synthase; 2.5.1.78 | 5-Amino-6-(1-D-ribitylamino)uracil + L-3,4-Dihydroxybutan-2-one 4-phosphate <=> 2 H2O, water + Orthophosphate + 2 H+, proton + 6,7-Dimethyl-8-(D-ribityl)lumazine | chloroplast | 2.5.1.78 | - | -
R03459: diaminohydroxyphosphoribosylaminopyrimidine deaminase; 3.5.4.26 | H2O, water + H+, proton + 2,5-Diamino-6-(5-phospho-D-ribosylamino)pyrimidin-4(3H)-one => Ammonia + 5-Amino-6-(5'-phosphoribosylamino)uracil | chloroplast | 3.5.4.26 | ATTanz_1_4G28010 | -
R03458: aminodioxyphosphoribosylaminopyrimidine reductase; 1.1.1.193 | NADPH + H+, proton + 5-Amino-6-(5'-phosphoribosylamino)uracil => NADP+ + 5-Amino-6-(5'-phospho-D-ribitylamino)uracil | chloroplast | 1.1.1.193 | ATTanz_1_4G28010 | -
R00160: FAD nucleotidohydrolase; 3.6.1.18 | H2O, water + FAD; Flavin adenine dinucleotide => Adenosine 5-monophosphate + 2 H+, proton + FMN; Riboflavin-5-phosphate | chloroplast | 3.6.1.18 | ATTanz_1_2G41280 | -
R00161: FAD synthase; 2.7.7.2 | Adenosine 5-triphosphate + H+, proton + FMN; Riboflavin-5-phosphate => Diphosphate, Pyrophosphate + FAD; Flavin adenine dinucleotide | chloroplast | 2.7.7.2 | - | -
R09520: FADH2:NADP+ oxidoreductase | NADPH + H+, proton + FAD; Flavin adenine dinucleotide <=> NADP+ + FADH2 | chloroplast | 1.5.1.30, 1.5.1.45 | unknown gene | -
R00549: riboflavin kinase; 2.7.1.26 | Adenosine 5-triphosphate + H+, proton + Riboflavin => Adenosine 5-diphosphate + FMN; Riboflavin-5-phosphate | chloroplast | 2.7.1.26 | - | -
R00066: riboflavin synthase; 2.5.1.9 | 2 6,7-Dimethyl-8-(D-ribityl)lumazine => 5-Amino-6-(1-D-ribitylamino)uracil + Riboflavin | chloroplast | 2.5.1.9 | ATTanz_1_2G20840 | -
Tr_riboflav: riboflavin transporter | Riboflavin [chloroplast] => Riboflavin [cytosol] | several | - | - | -

Genes: ATTanz_1_5G63710, ATTanz_1_4G18680, ATTanz_1_4G28010, ATTanz_1_2G20840, ATTanz_1_2G41280